1496.2550.PATRIC.KEGGprot.bhi (csbl/cdifficile_diet_interactions): Aminobenzoate degradation
Organism: an organism or community that the file does not name
4 reactions and 8 genes.
The model file names no subsystems; reactions are grouped by the subsystem or pathway that their identifiers have in BiGG, VMH, KEGG or MetaCyc, so a group may be only a fragment of its pathway.
The model names genes by KEGG entries, such as vei:Veis_0353. These are probably homologs, not this organism's own genes.

- Benzamide + H2O → NH3 + Benzoate in the cytosol. Acylamide aminohydrolase (EC 3.5.1.4), encoded by vei:Veis_0353 or lagg:B0E33_10030 or fbt:D770_25305.
- Cyanobenzene + 2 H2O ⇌ NH3 + Benzoate in the cytosol. Nitrile aminohydrolase (EC 3.5.5.1), encoded by cdc:CD196_2686 or lrs:PX52LOC_04805.
- 4-Hydroxybenzoate + H+ → Phenol + CO2 in the cytosol. 4-Hydroxybenzoate Carboxy-Lyase (Phenol-Forming) (EC 4.1.1.61), encoded by din:Selin_2041.
- 3-Hydroxy-5-oxohexanoate + Acetyl-CoA ⇌ 3-Hydroxy-5-oxohexanoyl-CoA + Acetate in the cytosol. 3-hydroxy-5-oxohexanoyl-CoA:acetate CoA-transferase (EC 2.8.3.-, 2.8.3.8), encoded by cdc:CD196_2519 or cdc:CD196_2518.

Genes: vei:Veis_0353, lagg:B0E33_10030, fbt:D770_25305, cdc:CD196_2686, lrs:PX52LOC_04805, din:Selin_2041, cdc:CD196_2519, cdc:CD196_2518